NT5068 (franciscozorrilla/melanie_screen_GEMs): Histidine metabolism
Organism: an organism or community that the file does not name
9 reactions and 11 genes.
The model file names no subsystems; reactions are grouped by the subsystem or pathway that their identifiers have in BiGG, VMH, KEGG or MetaCyc, so a group may be only a fragment of its pathway.

reaction | equation | compartment | EC | gene rule | PMID
1-(5-phosphoribosyl)-5-[(5-phosphoribosylamino)methylideneamino)imidazole-4-carboxamide isomerase | 1-(5-Phosphoribosyl)-5-[(5-phosphoribosylamino)methylideneamino]imidazole-4-carboxamide ⇌ 5-[(5-phospho-1-deoxyribulos-1-ylamino)methylideneamino]-1-(5-phosphoribosyl)imidazole-4-carboxamide | cytosol | 5.3.1.16 | NZ_CP019962_1_959 | -
Imidazole-glycerol-3-phosphate synthase | L-Glutamine + 5-[(5-phospho-1-deoxyribulos-1-ylamino)methylideneamino]-1-(5-phosphoribosyl)imidazole-4-carboxamide → 5-Amino-1-(5-Phospho-D-ribosyl)imidazole-4-carboxamide + D-erythro-1-(Imidazol-4-yl)glycerol 3-phosphate + L-Glutamate + H+ | cytosol | 4.1.3.- | NZ_CP019962_1_958 or NZ_CP019962_1_960 or (NZ_CP019962_1_958 and NZ_CP019962_1_960) | -
Imidazoleglycerol-phosphate dehydratase | D-erythro-1-(Imidazol-4-yl)glycerol 3-phosphate → H2O + 3-(Imidazol-4-yl)-2-oxopropyl phosphate | cytosol | 4.2.1.19 | NZ_CP019962_1_961 | -
Histidinol-phosphate transaminase | L-Glutamate + 3-(Imidazol-4-yl)-2-oxopropyl phosphate → 2-Oxoglutarate + L-Histidinol phosphate | cytosol | 2.6.1.9 | NZ_CP019962_1_962 | -
Histidinol-phosphatase | H2O + L-Histidinol phosphate → L-Histidinol + Phosphate | cytosol | 3.1.3.15 | NZ_CP019962_1_2164 or NZ_CP019962_1_3084 or NZ_CP019962_1_961 | -
Histidinol dehydrogenase | H2O + L-Histidinol + 2 Nicotinamide adenine dinucleotide → 3 H+ + L-Histidine + 2 Nicotinamide adenine dinucleotide - reduced | cytosol | 1.1.1.23 | NZ_CP019962_1_963 | -
Phosphoribosylpyrophosphate synthetase | ATP + Alpha-D-Ribose 5-phosphate ⇌ AMP + H+ + 5-Phospho-alpha-D-ribose 1-diphosphate | cytosol | 2.7.6.1 | NZ_CP019962_1_1490 | -
ATP phosphoribosyltransferase | ATP + 5-Phospho-alpha-D-ribose 1-diphosphate → Diphosphate + 1-(5-Phosphoribosyl)-ATP | cytosol | 2.4.2.17 | NZ_CP019962_1_964 | -
Phosphoribosyl-ATP pyrophosphatase | H2O + 1-(5-Phosphoribosyl)-ATP → H+ + Diphosphate + 1-(5-Phosphoribosyl)-AMP | cytosol | 3.6.1.31 | NZ_CP019962_1_957 | -

Genes: NZ_CP019962_1_964, NZ_CP019962_1_963, NZ_CP019962_1_2164, NZ_CP019962_1_3084, NZ_CP019962_1_961, NZ_CP019962_1_962, NZ_CP019962_1_958, NZ_CP019962_1_960, NZ_CP019962_1_957, NZ_CP019962_1_959, NZ_CP019962_1_1490